2702.92 (emmamglass/bacterialvaginosis_interactions): Selenocompound metabolism
Organism: Gardnerella vaginalis
4 reactions and 11 genes.
The model file names no subsystems; reactions are grouped by the subsystem or pathway that their identifiers have in BiGG, VMH, KEGG or MetaCyc, so a group may be only a fragment of its pathway.
Identifiers like rpe:RPE_1761 are KEGG genes, often of other species, which seem to stand in for this genome's matching genes.

1. ATP:selenate adenylyltransferase, EC 2.7.7.4
   Selenate + ATP <-> PPi + Adenylylselenate  (cytosol)
   Genes: rpe:RPE_1761 or azt:TSH58p_03810 or abq:ABAZ39_06030 or pmob:HG718_01310 or gak:X907_0578

2. Hydrogen selenide:NADP+ oxidoreductase, EC 1.8.1.-, 1.8.1.9
   Selenite + 3 NADPH + 4 H+ <-> Selenide + 3 H2O + 3 NADP  (cytosol)
   Genes: gvg:HMPREF0421_20118 or cmr:Cycma_1744 or tvo:TVG1183005 or tsm:ASU32_13775

3. methaneselenol:NADP+ oxidoreductase, EC 1.8.1.9
   Methylselenic acid + 2 NADPH + 3 H+ <-> Methaneselenol + 2 H2O + 2 NADP  (cytosol)
   Genes: gvg:HMPREF0421_20118 or cmr:Cycma_1744 or tvo:TVG1183005 or tsm:ASU32_13775

4. 5-methyltetrahydropteroyltri-L-glutamate:L-selenohomocysteine Se-methyltransferase, EC 2.1.1.13, 2.1.1.14
   5-Methyltetrahydropteroyltri-L-glutamate + Selenohomocysteine <-> Tetrahydropteroyltri-L-glutamate + Selenomethionine  (cytosol)
   Genes: daa:AKL17_2636 or gvh:HMPREF9231_0819